L_lactis_310 (DriesClose/Validation-PaRMMoSaHN): hydrogen to fumarate electron transfer
Organism: an organism or community that the file does not name
6 reactions and 4 genes.

1. fumarate reductase, EC 1.3.5.1
   Fumarate + Menaquinol 8 → Succinate + Menaquinone 8  (cytosol)
   Genes: (MAHDIM_02485 or MAHDIM_07070 or MAHDIM_07075) and MAHDIM_06420

2. fumarate reductase complex (i.e. FRD, involved in anaerobic respiration, repressed in aerobic respiration), EC 1.3.5.1
   Succinate + Ubiquinone-8 → Fumarate + Ubiquinol-8  (cytosol)

3. fumarate reductase, EC 1.3.5.1
   Fumarate + 2-Demethylmenaquinol 8 → Succinate + 2-Demethylmenaquinone 8  (cytosol)
   Genes: (MAHDIM_02485 or MAHDIM_07070 or MAHDIM_07075) and MAHDIM_06420

4. Succinic dehydrogenase, EC 1.3.5.1
   Succinate + Ubiquinone-6 → Fumarate + Ubiquinol-6  (cytosol)

5. succinate dehydrogenase (menaquinol 7:0 proton), EC 1.3.5.1
   Fumarate [cytosol] + mql7 [extracellular space] ⇌ Succinate [cytosol] + Menaquinone 7 [extracellular space]
   Genes: (MAHDIM_02485 or MAHDIM_07070 or MAHDIM_07075) and MAHDIM_06420

6. succinate dehydrogenase (methylmenaquinol 7: 0proton), EC 1.3.5.1
   Fumarate [cytosol] + methymenaquinol 7 [extracellular space] → Succinate [cytosol] + methylmenaquinone 7 [extracellular space]
   Genes: (MAHDIM_02485 or MAHDIM_07070 or MAHDIM_07075) and MAHDIM_06420